# Metabolic pathways - Maize bushy stunt phytoplasma
KEGG pathway mbp01100
Organism: Maize bushy stunt phytoplasma (Prokaryotes > Bacteria > Mycoplasmatota > Phytoplasma)
The steps and any description are KEGG's general ones. This genome's genes are matched to them by orthology.
Class: Pathway map

[Glycolysis, core module involving three-carbon compounds (module M00002, complete in this genome)]
(1) Glycerone phosphate <=> D-Glyceraldehyde 3-phosphate. D-Glyceraldehyde 3-phosphate <=> Glycerone phosphate (R01015, EC 5.3.1.1). Catalysed by triosephosphate isomerase (TIM): tpiA (MBSPM3_v1c4180).
(2) D-Glyceraldehyde 3-phosphate <=> 3-Phospho-D-glyceroyl phosphate. D-Glyceraldehyde 3-phosphate + Orthophosphate + NAD+ <=> 3-Phospho-D-glyceroyl phosphate + NADH + H+ (R01061, EC 1.2.1.12). Catalysed by glyceraldehyde 3-phosphate dehydrogenase (phosphorylating): gapA (MBSPM3_v1c4130).
(3) 3-Phospho-D-glyceroyl phosphate <=> 3-Phospho-D-glycerate. ATP + 3-Phospho-D-glycerate <=> ADP + 3-Phospho-D-glyceroyl phosphate (R01512, EC 2.7.2.3). Catalysed by phosphoglycerate kinase: pgk (MBSPM3_v1c4140).
(4) 3-Phospho-D-glycerate <=> 2-Phospho-D-glycerate. 2-Phospho-D-glycerate <=> 3-Phospho-D-glycerate (R01518, EC 5.4.2.12). Catalysed by 2,3-bisphosphoglycerate-independent phosphoglycerate mutase: gpmI (MBSPM3_v1c2970).
(5) 2-Phospho-D-glycerate <=> Phosphoenolpyruvate. 2-Phospho-D-glycerate <=> Phosphoenolpyruvate + H2O (R00658, EC 4.2.1.11). Catalysed by enolase 1/2/3: eno (MBSPM3_v1c2980).
(6) Phosphoenolpyruvate <=> Pyruvate. ATP + Pyruvate <=> ADP + Phosphoenolpyruvate (R00200, EC 2.7.1.40). Catalysed by pyruvate kinase: pyk (MBSPM3_v1c2950).

[Phosphatidylethanolamine (PE) biosynthesis, PA => PS => PE (module M00093, complete in this genome)]
(1) Phosphatidate <=> CDP-diacylglycerol. CTP + Phosphatidate <=> Diphosphate + CDP-diacylglycerol (R01799, EC 2.7.7.41). Catalysed by phosphatidate cytidylyltransferase: cdsA (MBSPM3_v1c4190).
(2) CDP-diacylglycerol <=> Phosphatidylserine. CDP-diacylglycerol + L-Serine <=> CMP + Phosphatidylserine (R01800, EC 2.7.8.8). Catalysed by CDP-diacylglycerol---serine O-phosphatidyltransferase: pssA (MBSPM3_v1c1410).
(3) Phosphatidylserine <=> Phosphatidylethanolamine. Phosphatidylserine <=> Phosphatidylethanolamine + CO2 (R02055, EC 4.1.1.65). Catalysed by phosphatidylserine decarboxylase: psd (MBSPM3_v1c1420).

[Phosphate acetyltransferase-acetate kinase pathway, acetyl-CoA => acetate (module M00579, complete in this genome)]
(1) Acetyl-CoA <=> Acetyl phosphate. Acetyl-CoA + Orthophosphate <=> CoA + Acetyl phosphate (R00230, EC 2.3.1.8). Catalysed by putative phosphotransacetylase: pduL (MBSPM3_v1c5060).
(2) Acetyl phosphate <=> Acetate. ATP + Acetate <=> ADP + Acetyl phosphate (R00315, EC 2.7.2.1). Catalysed by acetate kinase: ackA (MBSPM3_v1c4290).

[Glycolysis (Embden-Meyerhof pathway), glucose => pyruvate (module M00001, partly present)]
(1) alpha-D-Glucose <=> alpha-D-Glucose 6-phosphate. Reaction R01786 or R02189 or R09085. No gene is listed for this step.
(2) alpha-D-Glucose 6-phosphate <=> D-Fructose 6-phosphate (R13199, EC 5.3.1.9). Catalysed by glucose-6-phosphate isomerase: pgi (MBSPM3_v1c2990).
(3) D-Fructose 6-phosphate <=> D-Fructose 1,6-bisphosphate. ATP + D-Fructose 6-phosphate <=> ADP + D-Fructose 1,6-bisphosphate (R00756, EC 2.7.1.11). Catalysed by 6-phosphofructokinase 1: pfkA (MBSPM3_v1c3010).
(4) D-Fructose 1,6-bisphosphate <=> Glycerone phosphate + D-Glyceraldehyde 3-phosphate (R01068, EC 4.1.2.13). Catalysed by fructose-bisphosphate aldolase, class II: fba (MBSPM3_v1c4160).
(5) Glycerone phosphate <=> D-Glyceraldehyde 3-phosphate. Reaction R01015 (tpiA), as in step 1 of module M00002.
(6) D-Glyceraldehyde 3-phosphate <=> 3-Phospho-D-glyceroyl phosphate. Reaction R01061 (gapA), as in step 2 of module M00002.
(7) 3-Phospho-D-glyceroyl phosphate <=> 3-Phospho-D-glycerate. Reaction R01512 (pgk), as in step 3 of module M00002.
(8) 3-Phospho-D-glycerate <=> 2-Phospho-D-glycerate. Reaction R01518 (gpmI), as in step 4 of module M00002.
(9) 2-Phospho-D-glycerate <=> Phosphoenolpyruvate. Reaction R00658 (eno), as in step 5 of module M00002.
(10) Phosphoenolpyruvate <=> Pyruvate. Reaction R00200 (pyk), as in step 6 of module M00002.

[Deoxyribonucleotide biosynthesis, ADP/GDP/CDP/UDP => dATP/dGTP/dCTP/dUTP (module M00053, partly present)]
(1) ADP <=> dADP. dADP + Thioredoxin disulfide + H2O <=> Thioredoxin + ADP (R02017, EC 1.17.4.1). Catalysed by ribonucleoside-diphosphate reductase alpha chain: nrdA (MBSPM3_v1c0430); ribonucleoside-diphosphate reductase beta chain: nrdF (MBSPM3_v1c0420).
(2) dADP <=> dATP. Reaction R01137. No gene is listed for this step.
(3) New starting compound: GDP <=> dGDP. dGDP + Thioredoxin disulfide + H2O <=> GDP + Thioredoxin (R02019, EC 1.17.4.1). Catalysed by ribonucleoside-diphosphate reductase alpha chain: nrdA; ribonucleoside-diphosphate reductase beta chain: nrdF.
(4) dGDP <=> dGTP. Reaction R01857. No gene is listed for this step.
(5) New starting compound: CDP <=> dCDP. dCDP + Thioredoxin disulfide + H2O <=> Thioredoxin + CDP (R02024, EC 1.17.4.1). Catalysed by ribonucleoside-diphosphate reductase alpha chain: nrdA; ribonucleoside-diphosphate reductase beta chain: nrdF.
(6) dCDP <=> dCTP. Reaction R02326. No gene is listed for this step.
(7) New starting compound: UDP <=> dUDP. dUDP + Thioredoxin disulfide + H2O <=> Thioredoxin + UDP (R02018, EC 1.17.4.1). Catalysed by ribonucleoside-diphosphate reductase alpha chain: nrdA; ribonucleoside-diphosphate reductase beta chain: nrdF.
(8) dUDP <=> dUTP. Reaction R02331. No gene is listed for this step.

[Pyrimidine deoxyribonucleotide biosynthesis, UDP => dTTP (module M00938, partly present)]
(1) UDP <=> dUDP. Reaction R02018 (nrdA, nrdF), as in step 7 of module M00053.
(2) dUDP <=> dUTP. Reaction R02331. No gene is listed for this step.
(3) dUTP <=> dUMP. dUTP + H2O <=> dUMP + Diphosphate (R02100, EC 3.6.1.23). Catalysed by dUTP diphosphatase: dut (MBSPM3_v1c4240).
(4) dUMP <=> dTMP. dUMP + 5,10-Methylenetetrahydrofolate <=> Dihydrofolate + dTMP (R02101, EC 2.1.1.45). Catalysed by thymidylate synthase: thyA (MBSPM3_v1c2840).
(5) dTMP <=> dTDP. ATP + dTMP <=> ADP + dTDP (R02094, EC 2.7.4.9). Catalysed by dTMP kinase: tmk (MBSPM3_v1c3530).
(6) dTDP <=> dTTP. Reaction R02093. No gene is listed for this step.

[Pyrimidine ribonucleotide biosynthesis, UMP => UDP/UTP,CDP/CTP (module M00052, partly present)]
(1) UMP <=> UDP. ATP + UMP <=> ADP + UDP (R00158, EC 2.7.4.22). Catalysed by uridylate kinase: pyrH (MBSPM3_v1c4210).
(2) UDP <=> UTP. Reaction R00156. No gene is listed for this step.
(3) UTP <=> CTP. ATP + UTP + Ammonia <=> ADP + Orthophosphate + CTP (R00571, EC 6.3.4.2). Catalysed by CTP synthase: pyrG (MBSPM3_v1c1430). Alternatively: ATP + UTP + L-Glutamine + H2O <=> ADP + Orthophosphate + CTP + L-Glutamate (R00573, EC 6.3.4.2). Catalysed by CTP synthase: pyrG.
(4) CTP <=> CDP. Reaction R00570. No gene is listed for this step.

[Further reactions]
D-Erythrose 4-phosphate + Glycerone phosphate <=> Sedoheptulose 1,7-bisphosphate. Sedoheptulose 1,7-bisphosphate <=> Glycerone phosphate + D-Erythrose 4-phosphate (R01829, EC 4.1.2.13). Catalysed by fructose-bisphosphate aldolase, class II: fba.
6-(Hydroxymethyl)-7,8-dihydropterin <=> 6-Hydroxymethyl-7,8-dihydropterin diphosphate. ATP + 6-(Hydroxymethyl)-7,8-dihydropterin <=> AMP + 6-Hydroxymethyl-7,8-dihydropterin diphosphate (R03503, EC 2.7.6.3). Catalysed by 2-amino-4-hydroxy-6-hydroxymethyldihydropteridine diphosphokinase: folK (MBSPM3_v1c1840).
Dihydropteroate <=> Dihydrofolate. ATP + Dihydropteroate + L-Glutamate <=> ADP + Orthophosphate + Dihydrofolate (R02237, EC 6.3.2.12, 6.3.2.17). Catalysed by dihydrofolate synthase / folylpolyglutamate synthase: folC (MBSPM3_v1c0100).
Dihydrofolate <=> Tetrahydrofolate. Tetrahydrofolate + NAD+ <=> Dihydrofolate + NADH + H+ (R00936, EC 1.5.1.3). Catalysed by dihydrofolate reductase: folA (MBSPM3_v1c2830).
Dihydrofolate <=> Tetrahydrofolate. Tetrahydrofolate + NADP+ <=> Dihydrofolate + NADPH + H+ (R00939, EC 1.5.1.3). Catalysed by dihydrofolate reductase: folA.
Glycine <=> L-Serine. 5,10-Methylenetetrahydrofolate + Glycine + H2O <=> Tetrahydrofolate + L-Serine (R00945, EC 2.1.2.1). Catalysed by glycine hydroxymethyltransferase: glyA (MBSPM3_v1c4060).
alpha-D-Glucose 6-phosphate <=> beta-D-Glucose 6-phosphate (R02739, EC 5.3.1.9). Catalysed by glucose-6-phosphate isomerase: pgi.
L-Glutamate <=> L-Glutamyl-tRNA(Glu). tRNA(Glu) + L-Glutamate + ATP <=> L-Glutamyl-tRNA(Glu) + Diphosphate + AMP (R05578, EC 6.1.1.24). Catalysed by nondiscriminating glutamyl-tRNA synthetase: gltX (MBSPM3_v1c4450).
Glycine <=> Ammonia. Glycine + Tetrahydrofolate + NAD+ <=> 5,10-Methylenetetrahydrofolate + Ammonia + CO2 + NADH + H+ (R01221, EC 1.4.1.27). Catalysed by dihydrolipoyl dehydrogenase: pdhD (MBSPM3_v1c1520).
Adenylyl-[sulfur-carrier protein] <=> Thiocarboxy-[sulfur-carrier protein]. [Enzyme]-S-sulfanylcysteine + Adenylyl-[sulfur-carrier protein] + Reduced acceptor <=> AMP + Thiocarboxy-[sulfur-carrier protein] + [Enzyme]-cysteine + Acceptor (R07461, EC 2.8.1.4). Catalysed by tRNA uracil 4-sulfurtransferase: thiI (MBSPM3_v1c4420).
N-Succinyl-LL-2,6-diaminoheptanedioate <=> LL-2,6-Diaminoheptanedioate. N-Succinyl-LL-2,6-diaminoheptanedioate + H2O <=> Succinate + LL-2,6-Diaminoheptanedioate (R02734, EC 3.5.1.18). Catalysed by succinyl-diaminopimelate desuccinylase: dapE (MBSPM3_v1c2880), dapE (MBSPM3_v1c2890), dapE (MBSPM3_v1c2900).
Deamino-NAD+ <=> NAD+. ATP + Deamino-NAD+ + L-Glutamine + H2O <=> AMP + Diphosphate + NAD+ + L-Glutamate (R00257, EC 6.3.5.1). Catalysed by NAD+ synthase (glutamine-hydrolysing): nadE (MBSPM3_v1c4610).
Enzyme N6-(dihydrolipoyl)lysine <=> Enzyme N6-(lipoyl)lysine. Enzyme N6-(dihydrolipoyl)lysine + NAD+ <=> Enzyme N6-(lipoyl)lysine + NADH + H+ (R07618, EC 1.8.1.4). Catalysed by dihydrolipoyl dehydrogenase: pdhD.
Anthraniloyl-CoA <=> 2-Methylquinolin-4-ol. Anthraniloyl-CoA + 2 Malonyl-CoA <=> 2-Methylquinolin-4-ol + 3 CO2 + 3 CoA (R12049, EC 2.3.1.-). Catalysed by acyl carrier protein: acpP (MBSPM3_v1c5170).
Thiamin monophosphate <=> Thiamine. Thiamin monophosphate + H2O <=> Thiamine + Orthophosphate (R02135, EC 3.1.3.100). Catalysed by ribosome biogenesis GTPase / thiamine phosphate phosphatase: engC (MBSPM3_v1c4050).
AMP <=> ADP. ATP + AMP <=> 2 ADP (R00127, EC 2.7.4.3). Catalysed by adenylate kinase: adk (MBSPM3_v1c3620).
GMP <=> GDP. ATP + GMP <=> ADP + GDP (R00332, EC 2.7.4.8). Catalysed by guanylate kinase: gmk (MBSPM3_v1c5150).
Dihydrolipoylprotein <=> Lipoylprotein. Dihydrolipoylprotein + NAD+ <=> Lipoylprotein + NADH + H+ (R03815, EC 1.8.1.4). Catalysed by dihydrolipoyl dehydrogenase: pdhD.
1-Acyl-sn-glycerol 3-phosphate <=> Phosphatidate. Phosphatidate + CoA <=> 1-Acyl-sn-glycerol 3-phosphate + Acyl-CoA (R02241, EC 2.3.1.51). Catalysed by 1-acyl-sn-glycerol-3-phosphate acyltransferase: plsC (MBSPM3_v1c2820).
2-Oxoadipate <=> Glutaryl-CoA. 2-Oxoadipate + CoA + NAD+ <=> Glutaryl-CoA + CO2 + NADH + H+ (R01933, EC 1.2.1.-). Catalysed by dihydrolipoyl dehydrogenase: pdhD.
Octanoic acid <=> [Lipoyl-carrier protein E2]-N6-octanoyl-L-lysine. ATP + Octanoic acid + Lipoyl-carrier protein E2 <=> [Lipoyl-carrier protein E2]-N6-octanoyl-L-lysine + AMP + Diphosphate (R12429, EC 6.3.1.20). Catalysed by lipoate---protein ligase: lplA (MBSPM3_v1c2670).
CoA <=> Acyl-carrier protein. CoA + Apo-[acyl-carrier protein] <=> Adenosine 3',5'-bisphosphate + Acyl-carrier protein (R01625, EC 2.7.8.7). Catalysed by holo-[acyl-carrier protein] synthase: acpS (MBSPM3_v1c2580).
Propanoyl-CoA <=> Propanoyl phosphate. Propanoyl-CoA + Orthophosphate <=> Propanoyl phosphate + CoA (R00921, EC 2.3.1.8). Catalysed by putative phosphotransacetylase: pduL.
Pyruvate <=> Acetyl-CoA. Pyruvate + CoA + NAD+ <=> Acetyl-CoA + CO2 + NADH + H+ (R00209, EC 1.2.1.104). Catalysed by pyruvate dehydrogenase E1 component subunit alpha: pdhA (MBSPM3_v1c1550); pyruvate dehydrogenase E1 component subunit beta: pdhB (MBSPM3_v1c1540); dihydrolipoyl dehydrogenase: pdhD; pyruvate dehydrogenase E2 component (dihydrolipoyllysine-residue acetyltransferase): pdhC (MBSPM3_v1c1530).
Phosphoenolpyruvate <=> Pyruvate. Nucleoside triphosphate + Pyruvate <=> NDP + Phosphoenolpyruvate (R02320, EC 2.7.1.40). Catalysed by pyruvate kinase: pyk.
2-Oxoglutarate <=> Succinyl-CoA. 2-Oxoglutarate + CoA + NAD+ <=> Succinyl-CoA + CO2 + NADH + H+ (R08549, EC 1.2.1.105). Catalysed by dihydrolipoyl dehydrogenase: pdhD.
GTP <=> Guanosine 3'-diphosphate 5'-triphosphate. ATP + GTP <=> AMP + Guanosine 3'-diphosphate 5'-triphosphate (R00429, EC 2.7.6.5). Catalysed by GTP diphosphokinase / guanosine-3',5'-bis(diphosphate) 3'-diphosphatase: spoT (MBSPM3_v1c4590).
Guanosine 3',5'-bis(diphosphate) <=> GDP. Guanosine 3',5'-bis(diphosphate) + H2O <=> GDP + Diphosphate (R00336, EC 3.1.7.2). Catalysed by GTP diphosphokinase / guanosine-3',5'-bis(diphosphate) 3'-diphosphatase: spoT.
GDP <=> GTP. GTP + Pyruvate <=> GDP + Phosphoenolpyruvate (R00430, EC 2.7.1.40). Catalysed by pyruvate kinase: pyk.
Dihydrofolate <=> Folate. Dihydrofolate + NAD+ <=> Folate + NADH + H+ (R02235, EC 1.5.1.3). Catalysed by dihydrofolate reductase: folA.
Folate <=> Tetrahydrofolate. Tetrahydrofolate + 2 NAD+ <=> Folate + 2 NADH + 2 H+ (R00937, EC 1.5.1.3). Catalysed by dihydrofolate reductase: folA.
Folate <=> Tetrahydrofolate. Tetrahydrofolate + 2 NADP+ <=> Folate + 2 NADPH + 2 H+ (R00940, EC 1.5.1.3). Catalysed by dihydrofolate reductase: folA.
Dihydrofolate <=> Folate. Dihydrofolate + NADP+ <=> Folate + NADPH + H+ (R02236, EC 1.5.1.3). Catalysed by dihydrofolate reductase: folA.
dATP <=> dADP. dATP + Pyruvate <=> dADP + Phosphoenolpyruvate (R01138, EC 2.7.1.40). Catalysed by pyruvate kinase: pyk.
dADP <=> dAMP. ATP + dAMP <=> ADP + dADP (R01547, EC 2.7.4.3). Catalysed by adenylate kinase: adk.
Dimethylallyl diphosphate <=> tRNA containing 6-isopentenyladenosine. Dimethylallyl diphosphate + tRNA adenine <=> Diphosphate + tRNA containing 6-isopentenyladenosine (R01122, EC 2.5.1.75). Catalysed by tRNA dimethylallyltransferase: miaA (MBSPM3_v1c3070).
D-Fructose 1-phosphate <=> Glycerone phosphate. D-Fructose 1-phosphate <=> Glycerone phosphate + D-Glyceraldehyde (R02568, EC 4.1.2.13). Catalysed by fructose-bisphosphate aldolase, class II: fba.
CMP <=> Cytidine. ATP + Cytidine <=> ADP + CMP (R00513, EC 2.7.1.48). Catalysed by uridine kinase: udk (MBSPM3_v1c4430).
CMP <=> Cytidine. UTP + Cytidine <=> UDP + CMP (R00516). Catalysed by uridine kinase: udk.
CMP <=> Cytidine. GTP + Cytidine <=> GDP + CMP (R00517, EC 2.7.1.48). Catalysed by uridine kinase: udk.
CMP <=> Cytidine. dATP + Cytidine <=> dADP + CMP (R01548). Catalysed by uridine kinase: udk.
CMP <=> Cytidine. dGTP + Cytidine <=> dGDP + CMP (R02091). Catalysed by uridine kinase: udk.
CMP <=> Cytidine. dCTP + Cytidine <=> dCDP + CMP (R02371). Catalysed by uridine kinase: udk.
CMP <=> Cytidine. dUTP + Cytidine <=> dUDP + CMP (R02372). Catalysed by uridine kinase: udk.
CDP <=> CMP. ATP + CMP <=> ADP + CDP (R00512, EC 2.7.4.25). Catalysed by CMP/dCMP kinase: cmk (MBSPM3_v1c3430).
dUDP <=> dUMP. ATP + dUMP <=> ADP + dUDP (R02098, EC 2.7.4.9). Catalysed by dTMP kinase: tmk.
L-Serine <=> 5,10-Methylenetetrahydromethanopterin. L-Serine + 5,6,7,8-Tetrahydromethanopterin <=> 5,10-Methylenetetrahydromethanopterin + Glycine + H2O (R09099, EC 2.1.2.1). Catalysed by glycine hydroxymethyltransferase: glyA.
UMP <=> Uridine. UTP + Uridine <=> UDP + UMP (R00967). Catalysed by uridine kinase: udk.
UMP <=> Uridine. GTP + Uridine <=> GDP + UMP (R00968, EC 2.7.1.48). Catalysed by uridine kinase: udk.
UMP <=> Uridine. ITP + Uridine <=> IDP + UMP (R00970). Catalysed by uridine kinase: udk.
UMP <=> Uridine. dGTP + Uridine <=> dGDP + UMP (R01880). Catalysed by uridine kinase: udk.
UMP <=> Uridine. dTTP + Uridine <=> dTDP + UMP (R02097). Catalysed by uridine kinase: udk.
UMP <=> Uridine. dCTP + Uridine <=> dCDP + UMP (R02327). Catalysed by uridine kinase: udk.
UMP <=> Uridine. dUTP + Uridine <=> dUDP + UMP (R02332). Catalysed by uridine kinase: udk.
Thiamin diphosphate <=> Thiamin monophosphate. Thiamin diphosphate + H2O <=> Thiamin monophosphate + Orthophosphate (R00615, EC 3.6.1.-). Catalysed by ribosome biogenesis GTPase / thiamine phosphate phosphatase: engC.
Thiamin diphosphate <=> Thiamin triphosphate. Thiamin diphosphate + ADP <=> Thiamin triphosphate + AMP (R11319, EC 2.7.4.3). Catalysed by adenylate kinase: adk.
dGDP <=> dGTP. dGTP + Pyruvate <=> dGDP + Phosphoenolpyruvate (R01858, EC 2.7.1.40). Catalysed by pyruvate kinase: pyk.
dGDP <=> dGMP. ATP + dGMP <=> ADP + dGDP (R02090, EC 2.7.4.8). Catalysed by guanylate kinase: gmk.
dCDP <=> dCMP. ATP + dCMP <=> ADP + dCDP (R01665, EC 2.7.4.25). Catalysed by CMP/dCMP kinase: cmk.
Thymidine <=> dTMP. ATP + Thymidine <=> ADP + dTMP (R01567, EC 2.7.1.21). Catalysed by thymidine kinase: tdk (MBSPM3_v1c4760).
Tetrahydrobiopterin <=> 7,8-Dihydrobiopterin. Tetrahydrobiopterin + NADP+ <=> 7,8-Dihydrobiopterin + NADPH + H+ (R11765, EC 1.5.1.3). Catalysed by dihydrofolate reductase: folA.
Propanoate <=> Propanoyl phosphate. ATP + Propanoate <=> ADP + Propanoyl phosphate (R01353, EC 2.7.2.1). Catalysed by acetate kinase: ackA.
D-Tagatose 6-phosphate <=> D-Tagatose 1,6-bisphosphate. D-Tagatose 6-phosphate + ATP <=> D-Tagatose 1,6-bisphosphate + ADP (R03236, EC 2.7.1.11). Catalysed by 6-phosphofructokinase 1: pfkA.
D-Tagatose 6-phosphate <=> D-Tagatose 1,6-bisphosphate. CTP + D-Tagatose 6-phosphate <=> CDP + D-Tagatose 1,6-bisphosphate (R03237, EC 2.7.1.11). Catalysed by 6-phosphofructokinase 1: pfkA.
D-Tagatose 6-phosphate <=> D-Tagatose 1,6-bisphosphate. UTP + D-Tagatose 6-phosphate <=> UDP + D-Tagatose 1,6-bisphosphate (R03238, EC 2.7.1.11). Catalysed by 6-phosphofructokinase 1: pfkA.
D-Tagatose 6-phosphate <=> D-Tagatose 1,6-bisphosphate. ITP + D-Tagatose 6-phosphate <=> IDP + D-Tagatose 1,6-bisphosphate (R03239, EC 2.7.1.11). Catalysed by 6-phosphofructokinase 1: pfkA.
3'-Phosphoadenylyl sulfate <=> Adenylyl sulfate. 3'-Phosphoadenylyl sulfate + H2O <=> Adenylyl sulfate + Orthophosphate (R00508, EC 3.1.3.7). Catalysed by bifunctional oligoribonuclease and PAP phosphatase NrnA: MBSPM3_v1c5240, MBSPM3_v1c5260.
sn-Glycerol 3-phosphate <=> Glycerone phosphate. sn-Glycerol 3-phosphate + NAD+ <=> Glycerone phosphate + NADH + H+ (R00842, EC 1.1.1.94). Catalysed by glycerol-3-phosphate dehydrogenase (NAD(P)+): gpsA (MBSPM3_v1c3410).
sn-Glycerol 3-phosphate <=> Glycerone phosphate. sn-Glycerol 3-phosphate + NADP+ <=> Glycerone phosphate + NADPH + H+ (R00844, EC 1.1.1.94). Catalysed by glycerol-3-phosphate dehydrogenase (NAD(P)+): gpsA.
sn-Glycerol 3-phosphate <=> 1-Acyl-sn-glycerol 3-phosphate. Acyl phosphate + sn-Glycerol 3-phosphate <=> 1-Acyl-sn-glycerol 3-phosphate + Orthophosphate (R12241, EC 2.3.1.275). Catalysed by acyl phosphate:glycerol-3-phosphate acyltransferase: plsY (MBSPM3_v1c2610).
1,2-Diacyl-sn-glycerol <=> 1,2-Diacyl-3-alpha-D-glucosyl-sn-glycerol. UDP-glucose + 1,2-Diacyl-sn-glycerol <=> UDP + 1,2-Diacyl-3-alpha-D-glucosyl-sn-glycerol (R10850, EC 2.4.1.337). Catalysed by 1,2-diacylglycerol 3-alpha-glucosyltransferase: mgs (MBSPM3_v1c0110), mgs (MBSPM3_v1c0120).
CDP-diacylglycerol <=> Phosphatidylglycerophosphate. CDP-diacylglycerol + sn-Glycerol 3-phosphate <=> CMP + Phosphatidylglycerophosphate (R01801, EC 2.7.8.5). Catalysed by CDP-diacylglycerol---glycerol-3-phosphate 3-phosphatidyltransferase: pgsA (MBSPM3_v1c0650).
Phosphatidylglycerophosphate <=> Phosphatidylglycerol. Phosphatidylglycerophosphate + H2O <=> Phosphatidylglycerol + Orthophosphate (R02029, EC 3.1.3.27). Catalysed by phosphatidylglycerophosphatase: MBSPM3_v1c2760.
D-Glucose 6-phosphate <=> D-Fructose 6-phosphate (R00771, EC 5.3.1.9). Catalysed by glucose-6-phosphate isomerase: pgi.
L-Asparagine <=> L-Aspartate. ATP + L-Aspartate + L-Glutamine + H2O <=> AMP + Diphosphate + L-Asparagine + L-Glutamate (R00578, EC 6.3.5.4). Catalysed by asparagine synthase (glutamine-hydrolysing): asnB (MBSPM3_v1c1600).
Deoxyuridine <=> dUMP. ATP + Deoxyuridine <=> ADP + dUMP (R02099, EC 2.7.1.21). Catalysed by thymidine kinase: tdk.
beta-D-Fructose 6-phosphate <=> alpha-D-Glucose 6-phosphate. alpha-D-Glucose 6-phosphate <=> beta-D-Fructose 6-phosphate (R02740, EC 5.3.1.9). Catalysed by glucose-6-phosphate isomerase: pgi.
2',3'-Cyclic AMP <=> 3'-AMP. 2',3'-Cyclic AMP + H2O <=> 3'-AMP (R03537, EC 3.1.4.16). Catalysed by 2',3'-cyclic-nucleotide 2'-phosphodiesterase: MBSPM3_v1c3080.
2',3'-Cyclic UMP <=> 3'-UMP. 2',3'-Cyclic UMP + H2O <=> 3'-UMP (R03538, EC 3.1.4.16). Catalysed by 2',3'-cyclic-nucleotide 2'-phosphodiesterase: MBSPM3_v1c3080.
L-Selenocysteine <=> L-Alanine + Hydrogen selenide. L-Selenocysteine + Reduced acceptor <=> Hydrogen selenide + L-Alanine + Acceptor (R03599, EC 4.4.1.16). Catalysed by cysteine desulfurase / selenocysteine lyase: csdB (MBSPM3_v1c2330).
Glutaminyl-tRNA <=> L-Glutamine. ATP + L-Glutamine + tRNA(Gln) <=> AMP + Diphosphate + Glutaminyl-tRNA (R03652, EC 6.1.1.18). Catalysed by glutaminyl-tRNA synthetase: glnS (MBSPM3_v1c1290).
L-Glutamyl-tRNA(Gln) <=> L-Glutamate. ATP + L-Glutamate + tRNA(Gln) <=> AMP + Diphosphate + L-Glutamyl-tRNA(Gln) (R03651, EC 6.1.1.24). Catalysed by nondiscriminating glutamyl-tRNA synthetase: gltX.
2',3'-Cyclic CMP <=> 3'-CMP. 2',3'-Cyclic CMP + H2O <=> 3'-CMP (R03929, EC 3.1.4.16). Catalysed by 2',3'-cyclic-nucleotide 2'-phosphodiesterase: MBSPM3_v1c3080.
L-Selenomethionine <=> Selenomethionyl-tRNA(Met). ATP + L-Selenomethionine + tRNA(Met) <=> AMP + Diphosphate + Selenomethionyl-tRNA(Met) (R04773, EC 6.1.1.10). Catalysed by methionyl-tRNA synthetase: metG (MBSPM3_v1c3500).
2',3'-Cyclic GMP <=> Guanosine 3'-phosphate. 2',3'-Cyclic GMP + H2O <=> Guanosine 3'-phosphate (R05135, EC 3.1.4.16). Catalysed by 2',3'-cyclic-nucleotide 2'-phosphodiesterase: MBSPM3_v1c3080.
(R)-Lipoate <=> Lipoyl-AMP. ATP + (R)-Lipoate <=> Diphosphate + Lipoyl-AMP (R07770, EC 6.3.1.20). Catalysed by lipoate---protein ligase: lplA.
(R)-Lipoate <=> Enzyme N6-(lipoyl)lysine. ATP + (R)-Lipoate + [Lipoyl-carrier protein]-L-lysine <=> Protein N6-(lipoyl)lysine + AMP + Diphosphate (R11143, EC 6.3.1.20). Catalysed by lipoate---protein ligase: lplA.
Acyl-[acyl-carrier protein] <=> Acyl phosphate. Acyl-[acyl-carrier protein] + Orthophosphate <=> Acyl phosphate + Acyl-carrier protein (R12240, EC 2.3.1.274). Catalysed by phosphate acyltransferase: plsX (MBSPM3_v1c1470).
(R)-Lipoate <=> Lipoylprotein. ATP + (R)-Lipoate + Glycine cleavage system H <=> Lipoylprotein + AMP + Diphosphate (R12433, EC 6.3.1.20). Catalysed by lipoate---protein ligase: lplA.
Dihydrolipoate <=> Dihydrolipoyl-AMP. ATP + Dihydrolipoate <=> Dihydrolipoyl-AMP + Diphosphate (R12434). Catalysed by lipoate---protein ligase: lplA.

[Modules complete in this genome]
Glycolysis, core module involving three-carbon compounds (M00002)
Phosphate acetyltransferase-acetate kinase pathway, acetyl-CoA => acetate (M00579)
Pyruvate oxidation, pyruvate => acetyl-CoA (M00307)
Phosphatidylethanolamine (PE) biosynthesis, PA => PS => PE (M00093)

[Related pathways]
Glycolysis / Gluconeogenesis; Citrate cycle (TCA cycle); Pentose phosphate pathway; Fructose and mannose metabolism; Purine metabolism; Pyrimidine metabolism; Glycine, serine and threonine metabolism; Valine, leucine and isoleucine degradation; Taurine and hypotaurine metabolism; Selenocompound metabolism; Teichoic acid biosynthesis; Glycerolipid metabolism; Glycerophospholipid metabolism; Pyruvate metabolism; Glyoxylate and dicarboxylate metabolism; Propanoate metabolism; One carbon pool by folate; Methane metabolism; Carbon fixation by Calvin cycle; Other carbon fixation pathways; Thiamine metabolism; Lipoic acid metabolism; Folate biosynthesis
